One subsystem of Path2Models BMID000000141855, a genome-scale metabolic model of Streptococcus thermophilus (strain ATCC BAA-250 / LMG 18311): 1 reaction and 1 gene.
The model assigns no subsystems; reactions are grouped by the KEGG pathway of their KEGG reaction, so a group may be only a fragment of its pathway. Arrows are two-way because the pipeline did not curate directions.

- Dimethylallyl diphosphate + polynucleotide <-> diphosphate(3-) + tRNA containing 6-isopentenyladenosine in the intracellular. delta2-isopentenyl-diphosphate:tRNA isopentenyltransferase (EC 2.5.1.75, 2.5.1.8), encoded by stu1177.

Subsystem: Zeatin biosynthesis